Cardiolipin Biosynthesis CL(18:0/20:4(5Z,8Z,11Z,14Z)/18:4(6Z,9Z,12Z,15Z)/14:0) (SMP0249798)

Organism: Homo sapiens
Category: Metabolite Pathway / Metabolic

Summary:
Cardiolipin (CL) is an important component of the inner mitochondrial membrane where it constitutes about 20% of the total lipid composition. It is essential for the optimal function of numerous enzymes that are involved in mitochondrial energy metabolism (Wikipedia). Cardiolipin biosynthesis occurs mainly in the mitochondria, but there also exists an alternative synthesis route for CDP-diacylglycerol that takes place in the endoplasmic reticulum. This second route may supplement this pathway. All membrane-localized enzymes are coloured dark green in the image. First, dihydroxyacetone phosphate (or glycerone phosphate) from glycolysis is used by the cytosolic enzyme glycerol-3-phosphate dehydrogenase [NAD(+)] to synthesize sn-glycerol 3-phosphate. Second, the mitochondrial outer membrane enzyme glycerol-3-phosphate acyltransferase esterifies an acyl-group to the sn-1 position of sn-glycerol 3-phosphate to form 1-acyl-sn-glycerol 3-phosphate (lysophosphatidic acid or LPA). Third, the enzyme 1-acyl-sn-glycerol-3-phosphate acyltransferase converts LPA into phosphatidic acid (PA or 1,2-diacyl-sn-glycerol 3-phosphate) by esterifying an acyl-group to the sn-2 position of the glycerol backbone. PA is then transferred to the inner mitochondrial membrane to continue cardiolipin synthesis. Fourth, magnesium-dependent phosphatidate cytidylyltransferase catalyzes the conversion of PA into CDP-diacylglycerol. Fifth, CDP-diacylglycerol--glycerol-3-phosphate 3-phosphatidyltransferase synthesizes phosphatidylglycerophosphate (PGP). Sixth, phosphatidylglycerophosphatase and protein-tyrosine phosphatase dephosphorylates PGP to form phosphatidylglycerol (PG). Last, cardiolipin synthase catalyzes the synthesis of cardiolipin by transferring a phosphatidyl group from a second CDP-diacylglycerol to PG. It requires a divalent metal cation cofactor.

Proteins:
Glycerol-3-phosphate dehydrogenase [NAD(+)], cytoplasmic (GPD1, P21695); 1-Acyl-sn-glycerol-3-phosphate acyltransferase epsilon (AGPAT5, Q9NUQ2); Phosphatidate cytidylyltransferase 2 (CDS2, O95674); CDP-diacylglycerol--glycerol-3-phosphate 3-phosphatidyltransferase, mitochondrial (PGS1, Q32NB8); Phosphatidylglycerophosphatase and protein-tyrosine phosphatase 1 (PTPMT1, Q8WUK0); Cardiolipin synthase (CRLS1, Q9UJA2); Glycerol-3-phosphate acyltransferase

Genes in the diagram:
GPAM

Metabolites:
Arachidonyl-CoA; CDP-DG(18:0/20:4(5Z,8Z,11Z,14Z)); Coenzyme A; Cytidine monophosphate; Cytidine triphosphate; Dihydroxyacetone phosphate; Glycerol 3-phosphate; Heptadecanoyl-CoA; Hydrogen Ion; LysoPA(18:0/0:0); NAD; NADH; PA(18:0/20:4(5Z,8Z,11Z,14Z)); PG(16:0/16:0); PGP(18:0/20:4(5Z,8Z,11Z,14Z)); Phosphate; Pyrophosphate; Water

Reactions among these elements:
1. Dihydroxyacetone phosphate + NADH => Glycerol 3-phosphate + NAD; enzyme: Glycerol-3-phosphate dehydrogenase [NAD(+)], cytoplasmic (GPD1)
2. LysoPA(18:0/0:0) + Arachidonyl-CoA => PA(18:0/20:4(5Z,8Z,11Z,14Z)) + Coenzyme A; enzyme: 1-Acyl-sn-glycerol-3-phosphate acyltransferase epsilon (AGPAT5)
3. Cytidine triphosphate + PA(18:0/20:4(5Z,8Z,11Z,14Z)) => Pyrophosphate + CDP-DG(18:0/20:4(5Z,8Z,11Z,14Z)); enzyme: Phosphatidate cytidylyltransferase 2 (CDS2)
4. CDP-DG(18:0/20:4(5Z,8Z,11Z,14Z)) + Glycerol 3-phosphate => PGP(18:0/20:4(5Z,8Z,11Z,14Z)) + Cytidine monophosphate; enzyme: CDP-diacylglycerol--glycerol-3-phosphate 3-phosphatidyltransferase, mitochondrial (PGS1)

References:
PMID 16678169, PMID 21173190, PMID 22409430, PMID 16460752, PMID 24549054, PMID 7772607, PMID 14702039, PMID 17974005